H. lacustris strain nies (asaldivar93/haematococcus_lacustris): Fatty acid elongation in mitochondria
Organism: an organism or community that the file does not name
11 reactions and 3 genes.
The model file names no subsystems; reactions are grouped by the subsystem or pathway that their identifiers have in BiGG, VMH, KEGG or MetaCyc, so a group may be only a fragment of its pathway.

reaction | equation | compartment | EC | gene rule | PMID
acetyl-CoA C-acyltransferase (C6:0) | Acetyl-CoA + Butanoyl-CoA → 3-Oxohexanoyl-CoA + CoA | mitochondrion | 2.3.1.16, 2.3.1.9 | KAJ9520193.1 | -
3-hydroxyacyl-CoA dehydrogenase (C6:0) | 3-Oxohexanoyl-CoA + H+ + NADH ⇌ (S)-3-Hydroxyhexanoyl-CoA + NAD+ | mitochondrion | 1.1.1.211, 1.1.1.35 | KAJ9506665.1 | -
enoyl-CoA hydratase (C6:0) | (S)-3-Hydroxyhexanoyl-CoA ⇌ trans-Hex-2-enoyl-CoA + H2O | mitochondrion | 4.2.1.17, 4.2.1.74 | KAJ9506665.1 | -
3-hydroxyacyl-CoA dehydrogenase (C16:0) | 3-Oxohexadecanoyl-CoA + H+ + NADH ⇌ (S)-3-Hydroxyhexadecanoyl-CoA + NAD+ | mitochondrion | 1.1.1.211, 1.1.1.35 | KAJ9506665.1 | -
enoyl-CoA hydratase (C16:0) | (S)-3-Hydroxyhexadecanoyl-CoA ⇌ H2O + trans-Hexadec-2-enoyl-CoA | mitochondrion | 4.2.1.17, 4.2.1.74 | KAJ9506665.1 | -
enoyl-CoA hydratase (C14:0) | (S)-3-Hydroxytetradecanoyl-CoA ⇌ H2O + trans-Tetradec-2-enoyl-CoA | mitochondrion | 4.2.1.17, 4.2.1.74 | KAJ9506665.1 | -
trans-2-enoyl-CoA reductase (NADPH) (C14:0) | trans-Tetradec-2-enoyl-CoA + H+ + NADPH → Tetradecanoyl-CoA (n-C14:0CoA) + NADP+ | mitochondrion | 1.3.1.38, 1.3.1.8 | KAJ9518824.1 | -
acetyl-CoA C-acyltransferase (C8:0) | Acetyl-CoA + Hexanoyl-CoA (n-C6:0CoA) → 3-Oxooctanoyl-CoA + CoA | mitochondrion | 2.3.1.9 | KAJ9520193.1 | -
3-hydroxyacyl-CoA dehydrogenase (C8:0) | 3-Oxooctanoyl-CoA + H+ + NADH ⇌ (S)-3-Hydroxyoctanoyl-CoA + NAD+ | mitochondrion | 1.1.1.211, 1.1.1.35 | KAJ9506665.1 | -
enoyl-CoA hydratase (C8:0) | (S)-3-Hydroxyoctanoyl-CoA ⇌ trans-Oct-2-enoyl-CoA + H2O | mitochondrion | 4.2.1.17, 4.2.1.74 | KAJ9506665.1 | -
trans-2-enoyl-CoA reductase (NADPH) (C8:0) | H+ + NADPH + trans-Oct-2-enoyl-CoA → Octanoyl-CoA (n-C8:0CoA) + NADP+ | mitochondrion | 1.3.1.38, 1.3.1.8 | KAJ9518824.1 | -